One subsystem of M_barkeri_iAF692 (ankueken/network_reduction_by_balanced_complexes), a genome-scale metabolic model of an organism or community that the file does not name: 14 reactions.
The model file names no subsystems; reactions are grouped by the subsystem or pathway that their identifiers have in BiGG, VMH, KEGG or MetaCyc, so a group may be only a fragment of its pathway.

reaction | equation | compartment | EC | gene rule | PMID
2PGK | D-Glycerate 2-phosphate + ATP C10H12N5O13P3 → 2 3 Disphospho D glycerate C3H3O10P2 + ADP C10H12N5O10P2 + H+ | cytosol | 2.7.2.- | - | -
CDPGS | 2 3 Disphospho D glycerate C3H3O10P2 + ATP C10H12N5O13P3 + H+ → ADP C10H12N5O10P2 + Cyclic 2,3-bisphospho-D-glycerate + Phosphate | cytosol | 4.6.1.- | - | -
CDPGH | Cyclic 2,3-bisphospho-D-glycerate + H2O → 2 3 Disphospho D glycerate C3H3O10P2 + 2 H+ | cytosol | - | - | -
HSPMS | 2 Putrescine → Sym-Homospermidine + Ammonium | cytosol | 2.5.1.44 | - | -
Ribulose-bisphosphate carboxylase | CO2 + H2O + D-Ribulose 1,5-bisphosphate → 2 3-Phospho-D-glycerate + 2 H+ | cytosol | 4.1.1.39 | - | -
ALCD20y | 2-Propanol + NADP+ → Acetone + H+ + NADPH | cytosol | 1.1.1.80 | - | -
ALCD20y | Acetone + H+ + NADPH → 2-Propanol + NADP+ | cytosol | 1.1.1.80 | - | -
POR2 | CoA + 2 Ferredoxin (oxidized) 2[4Fe-4S] + Pyruvate → Acetyl-CoA + CO2 + 2 Ferredoxin (reduced) 2[4Fe-4S] + H+ | cytosol | - | - | -
POR2 | Acetyl-CoA + CO2 + 2 Ferredoxin (reduced) 2[4Fe-4S] + H+ → CoA + 2 Ferredoxin (oxidized) 2[4Fe-4S] + Pyruvate | cytosol | - | - | -
POR3 | 2-Oxobutanoate + CoA + 2 Ferredoxin (oxidized) 2[4Fe-4S] → CO2 + 2 Ferredoxin (reduced) 2[4Fe-4S] + H+ + Propanoyl-CoA | cytosol | - | - | -
POR3 | CO2 + 2 Ferredoxin (reduced) 2[4Fe-4S] + H+ + Propanoyl-CoA → 2-Oxobutanoate + CoA + 2 Ferredoxin (oxidized) 2[4Fe-4S] | cytosol | - | - | -
VOR | 3-Methyl-2-oxobutanoate + CoA + 2 Ferredoxin (oxidized) 2[4Fe-4S] → CO2 + 2 Ferredoxin (reduced) 2[4Fe-4S] + H+ + Isobutyryl-CoA | cytosol | - | - | -
VOR | CO2 + 2 Ferredoxin (reduced) 2[4Fe-4S] + H+ + Isobutyryl-CoA → 3-Methyl-2-oxobutanoate + CoA + 2 Ferredoxin (oxidized) 2[4Fe-4S] | cytosol | - | - | -
Pyruvate,phosphate dikinase. | ATP C10H12N5O13P3 + Phosphate + Pyruvate → AMP C10H12N5O7P + H+ + Phosphoenolpyruvate + Diphosphate | cytosol | 2.7.9.1 | - | -

Subsystem: Central Metabolism